One carbon pool by folate in Shewanella loihica (strain ATCC BAA-1088 / PV-4)
Subsystem of Path2Models BMID000000140470, a genome-scale metabolic model of Shewanella loihica (strain ATCC BAA-1088 / PV-4). It holds 26 reactions and 25 genes.
The model assigns no subsystems; reactions are grouped by the KEGG pathway of their KEGG reaction, so a group may be only a fragment of its pathway. Arrows are two-way because the pipeline did not curate directions.

reaction | equation | compartment | EC | gene rule | PMID
MNXR5095_i: 5,10-Methylenetetrahydrofolate:dUMP C-methyltransferase | (6R)-5,10-methylenetetrahydrofolate + dUMP <=> dTMP + dihydrofolate(2-) | intracellular | 2.1.1.45 | Shew_1041 or MetaCyc_GHQJ_1064_MONOMER | -
MNXR14705_i: 5,6,7,8-tetrahydrofolate:NAD+ oxidoreductase | H(+) + NADH(2-) + dihydrofolate(2-) <=> (6S)-5,6,7,8-tetrahydrofolate + NAD(+) | intracellular | 1.5.1.3 | Shew_0048 or Shew_0874 | -
MNXR14999_i: dihydrofolate:NAD+ oxidoreductase | H(+) + NADH(2-) + folate <=> dihydrofolate(2-) + NAD(+) | intracellular | 1.5.1.3 | Shew_0874 | -
MNXR1561_i: 5,6,7,8-tetrahydrofolate:NADP+ oxidoreductase | H(+) + dihydrofolate(2-) + NADPH <=> NADP(+) + (6S)-5,6,7,8-tetrahydrofolate | intracellular | 1.5.1.3 | Shew_0048 or Shew_0874 or MetaCyc_GHQJ_896_MONOMER | -
MNXR2269_i: dihydrofolate:NADP+ oxidoreductase | H(+) + NADPH + folate <=> dihydrofolate(2-) + NADP(+) | intracellular | 1.5.1.3 | Shew_0874 | -
MNXR3645_i: 5-methyltetrahydrofolate:NADP+ oxidoreductase | H(+) + (6R)-5,10-methylenetetrahydrofolate + NADPH <=> 5-methyltetrahydrofolate(2-) + NADP(+) | intracellular | 1.5.1.20, 1.7.99.5 | Shew_0522 | -
MNXR3495_i: 5-Methyltetrahydrofolate:L-homocysteine S-methyltransferase | L-methionine zwitterion + (6S)-5,6,7,8-tetrahydrofolate <=> homocysteine zwitterion + 5-methyltetrahydrofolate(2-) | intracellular | 2.1.1.13, 2.1.1.14 | Shew_0710 or Shew_2986 or MetaCyc_GHQJ_732_MONOMER | -
MNXR3644_i: 5-methyltetrahydrofolate:NAD+ oxidoreductase | H(+) + NADH(2-) + (6R)-5,10-methylenetetrahydrofolate <=> 5-methyltetrahydrofolate(2-) + NAD(+) | intracellular | 1.5.1.20 | Shew_0522 or MetaCyc_GHQJ_540_MONOMER | -
MNXR8683_i: 5-methyltetrahydrofolate:ferredoxin oxidoreductase | 2 H(+) + 2 reduced ferredoxin + (6R)-5,10-methylenetetrahydrofolate <=> 2 oxidized ferredoxin + 5-methyltetrahydrofolate(2-) | intracellular | 1.5.7.1 | Shew_0522 | -
MNXR15078_i: Trimethylsulfonium:tetrahydrofolate N-methyltransferase | H(+) + 5-methyltetrahydrofolate(2-) + dimethyl sulfide <=> trimethylsulfonium + (6S)-5,6,7,8-tetrahydrofolate | intracellular | 2.1.1.19 | - | -
MNXR2551_i: 10-Formyltetrahydrofolate:5'-phosphoribosylglycinamide formyltransferase | H(+) + N(2)-formyl-N(1)-(5-phospho-D-ribosyl)glycinamide(2-) + (6S)-5,6,7,8-tetrahydrofolate <=> 10-formyltetrahydrofolate(2-) + N(1)-(5-phospho-D-ribosyl)glycinamide(1-) | intracellular | 2.1.2.2 | Shew_1512 or Shew_0443 or Shew_3412 or MetaCyc_GHQJ_1561_MONOMER | -
MNXR588_i: 10-Formyltetrahydrofolate:5'-phosphoribosyl-5-amino-4-imidazolecarboxamide formyltransferase | 10-formyltetrahydrofolate(2-) + 5-amino-1-(5-phospho-D-ribosyl)imidazole-4-carboxamide(2-) <=> 5-formamido-1-(5-phospho-D-ribosyl)imidazole-4-carboxamide(2-) + (6S)-5,6,7,8-tetrahydrofolate | intracellular | 2.1.2.3 | Shew_3412 or Shew_0443 or Shew_1512 or MetaCyc_GHQJ_3519_MONOMER | -
MNXR2619_i: 5,10-Methylenetetrahydrofolate:glycine hydroxymethyltransferase | (6R)-5,10-methylenetetrahydrofolate + H2O + glycine <=> L-serine + (6S)-5,6,7,8-tetrahydrofolate | intracellular | 2.1.2.1 | Shew_1185 or Shew_3064 or MetaCyc_GHQJ_1210_MONOMER | -
MNXR55550_i: S-aminomethyldihydrolipoylprotein:(6S)-tetrahydrofolate aminomethyltransferase (ammonia-forming) | NH4(+) + dihydrolipoylprotein + (6R)-5,10-methylenetetrahydrofolate <=> (6S)-5,6,7,8-tetrahydrofolate + S(8)-aminomethyldihydrolipoylprotein | intracellular | 2.1.2.10 | Shew_3064 or Shew_1185 | -
MNXR2317_i: 10-Formyltetrahydrofolate amidohydrolase | H2O + 10-formyltetrahydrofolate(2-) <=> H(+) + formate + (6S)-5,6,7,8-tetrahydrofolate | intracellular | 3.5.1.10 | Shew_2640 or MetaCyc_GHQJ_2730_MONOMER | -
MNXR2319_i: Formate:tetrahydrofolate ligase (ADP-forming) | ATP + formate + (6S)-5,6,7,8-tetrahydrofolate <=> 10-formyltetrahydrofolate(2-) + ADP + phosphate | intracellular | 3.5.4.9, 6.3.4.3 | Shew_0443 or Shew_1512 or Shew_3412 or MetaCyc_GHQJ_461_MONOMER | -
MNXR3641_i: 5,10-Methenyltetrahydrofolate 5-hydrolase (decyclizing) | H2O + (6R)-5,10-methenyltetrahydrofolate <=> H(+) + 10-formyltetrahydrofolate(2-) | intracellular | 3.5.4.9, 6.3.4.3 | Shew_2510 or MetaCyc_GHQJ_461_MONOMER or MetaCyc_GHQJ_2599_MONOMER | -
MNXR55425_i: 10-Formyltetrahydrofolate:L-methionyl-tRNA N-formyltransferase | (6S)-5,6,7,8-tetrahydrofolate + N-formylmethionyl-tRNA(fMet) <=> 10-formyltetrahydrofolate(2-) + Met-tRNA(Met) | intracellular | 2.1.2.9 | Shew_3737 | -
MNXR15637_i: R04326 | H2O + N(1)-(5-phospho-D-ribosyl)glycinamide(1-) + (6R)-5,10-methenyltetrahydrofolate <=> 2 H(+) + N(2)-formyl-N(1)-(5-phospho-D-ribosyl)glycinamide(2-) + (6S)-5,6,7,8-tetrahydrofolate | intracellular | 2.1.2.2 | Shew_1512 | -
MNXR14706_i: 5,6,7,8-tetrahydrofolate:NAD+ oxidoreductase | 2 H(+) + 2 NADH(2-) + folate <=> (6S)-5,6,7,8-tetrahydrofolate + 2 NAD(+) | intracellular | 1.5.1.3 | Shew_0874 | -
MNXR3643_i: 5,10-methylenetetrahydrofolate:NAD+ oxidoreductase | (6R)-5,10-methylenetetrahydrofolate + NAD(+) <=> NADH(2-) + (6R)-5,10-methenyltetrahydrofolate | intracellular | 1.5.1.15, 1.5.1.5 | Shew_2510 or MetaCyc_GHQJ_2599_MONOMER | -
MNXR3642_i: 5,10-methylenetetrahydrofolate:NADP+ oxidoreductase | (6R)-5,10-methylenetetrahydrofolate + NADP(+) <=> (6R)-5,10-methenyltetrahydrofolate + NADPH | intracellular | 1.5.1.5 | Shew_2510 or MetaCyc_GHQJ_2599_MONOMER | -
MNXR55443_i: 5-Formyltetrahydrofolate cyclo-ligase (ADP-forming) | H(+) + ATP + 5-Formyltetrahydrofolate <=> H(+) + (6R)-5,10-methenyltetrahydrofolate + ADP + phosphate | intracellular | 6.3.3.2 | Shew_3069 | -
MNXR55428_i: S-Aminomethyldihydrolipoylprotein:(6S)-tetrahydrofolate aminomethyltransferase (ammonia-forming) | H2O + (6R)-5,10-methenyltetrahydrofolate <=> H(+) + 5-Formyltetrahydrofolate | intracellular | 2.1.2.10 | Shew_3064 | -
MNXR14707_i: 5,6,7,8-tetrahydrofolate:NADP+ oxidoreductase | 2 H(+) + 2 NADPH + folate <=> 2 NADP(+) + (6S)-5,6,7,8-tetrahydrofolate | intracellular | 1.5.1.3 | Shew_0874 | -
MNXR14750_i: 5,10-Methylenetetrahydrofolate:D-alanine 2-hydroxymethyltransferase | D-alanine zwitterion + (6R)-5,10-methylenetetrahydrofolate + H2O <=> 2-methylserine zwitterion + (6S)-5,6,7,8-tetrahydrofolate | intracellular | 2.1.2.7 | Shew_1185 or Shew_3064 | -